Organism: Saccharomyces cerevisiae S288C
Source: YMDB

Reactions of these enzymes among the pathway's metabolites
1. PA(14:0/16:0) + Hydrogen Ion + Cytidine triphosphate => Pyrophosphate + CDP-DG(14:0/16:0); enzyme: Phosphatidate cytidylyltransferase (CDS1), Phosphatidate cytidylyltransferase, mitochondrial (TAM41)
2. CDP-DG(14:0/16:0) + Glycerol 3-phosphate => PGP(14:0/16:0) + Hydrogen Ion + Cytidine monophosphate; enzyme: CDP-diacylglycerol--glycerol-3-phosphate 3-phosphatidyltransferase (PGS1)
3. PGP(14:0/16:0) + Water => Phosphate + PG(14:0/16:0); enzyme: Phosphatidylglycerophosphatase GEP4, mitochondrial (GEP4)
4. PG(14:0/16:0) + CDP-DG(16:1(11Z)/22:0) => Cytidine monophosphate + Hydrogen Ion + CL(14:0/16:0/16:1(11Z)/22:0); enzyme: Cardiolipin synthase (CRD1)
5. CL(14:0/16:0/16:1(11Z)/22:0) => 1-MLCL(0:0/16:0/16:0/16:0); enzyme: Cld1p (N1P9W4)
6. 2-MLCL(16:0/16:0/16:0/0:0) => CL(14:0/16:0/16:1(11Z)/22:0); enzyme: Taz1p (N1NWI7)

Proteins
Probable 1-acyl-sn-glycerol-3-phosphate acyltransferase (SLC1, YDL052C, P33333); Glycerol-3-phosphate O-acyltransferase 1 (GPT1, YBL011W, P32784); Glycerol-3-phosphate O-acyltransferase 2 (GPT2, YKR067W, P36148); Lysophospholipid acyltransferase (ALE1, YOR175C, Q08548); CDP-diacylglycerol--glycerol-3-phosphate 3-phosphatidyltransferase (PGS1, YCL004W, P25578); Phosphatidate cytidylyltransferase (CDS1, YBR029C, P38221); Cardiolipin synthase (CRD1, YDL142C, Q07560); Lipase 5 (TGL5, YOR081C, Q12043); Lipase 4 (TGL4, YKR089C, P36165); Phosphatidylglycerophosphatase GEP4, mitochondrial (GEP4, YHR100C, P38812); Taz1p (N1NWI7); Cld1p (N1P9W4); Mitochondrial distribution and morphology protein 35 (MDM35, YKL053C-A, O60200); Mitochondrial distribution and morphology protein 10 (MDM10, YAL010C, P18409); Maintenance of mitochondrial morphology protein 1 (MMM1, YLL006W, P41800); Mitochondrial distribution and morphology protein 34 (MDM34, YGL219C, P53083); Phosphatidate cytidylyltransferase, mitochondrial (TAM41, YGR046W, P53230); Protein UPS1, mitochondrial (UPS1, YLR193C, Q05776); Lysophosphatidic acid:oleoyl-CoA acyltransferase 1 (LOA1, YPR139C, Q06508); Mitochondrial distribution and morphology protein 12 (MDM12, YOL009C, Q92328)

Metabolites
Coenzyme A; Glycerol 3-phosphate; Pyrophosphate; LPA(16:0/0:0); Cytidine triphosphate; Palmityl-CoA; Dihydroxyacetone phosphate; Cytidine monophosphate; NADPH; NADP; hexadec-2-enoyl-CoA; palmitoyl-CoA; hydron; water; phosphate; PA(16:0/16:1(9Z)); CL(14:0/16:0/16:1(11Z)/22:0); 1-MLCL(0:0/16:0/16:0/16:0); 2-MLCL(16:0/16:0/16:0/0:0); CDP-DG(14:0/16:0); CDP-DG(16:1(11Z)/22:0); PA(14:0/16:0); PGP(14:0/16:0); PG(14:0/16:0); Glycerone phosphate

Pathway: Cardiolipin Biosynthesis CL(14:0/16:0/16:1(11Z)/22:0) (PW008982)